1496.2547.PATRIC.KEGGprot.bhi (csbl/cdifficile_diet_interactions): Styrene degradation
Organism: an organism or community that the file does not name
3 reactions and 6 genes.
The model file names no subsystems; reactions are grouped by the subsystem or pathway that their identifiers have in BiGG, VMH, KEGG or MetaCyc, so a group may be only a fragment of its pathway.
Identifiers like lagg:B0E33_10030 are KEGG genes, often of other species, which seem to stand in for this genome's matching genes.

1. Acrylamidase (rxn38278_c), EC 3.5.1.4
   Acrylamide + H2O => Acrylate + NH3  (cytosol)
   Genes: lagg:B0E33_10030 or vei:Veis_0353 or fbt:D770_25305

2. NIT2 (NITRILASE 2) (rxn31354_c), EC 3.5.5.1
   NH3 + PACT => Benzyl cyanide + 2 H2O + H+  (cytosol)
   Genes: cdc:CD196_2686 or lrs:PX52LOC_04805

3. 2-Hydroxy-6-oxoocta-2,4,7-trienoate formylhydrolase (rxn03663_c), EC 3.7.1.9
   2-Hydroxy-6-oxoocta-2,4,7-trienoate + H2O => Oxopent-4-enoate + H+ + Acrylate  (cytosol)
   Genes: pnp:IJ22_48610